Pentose phosphate pathway in Escherichia coli B185
Subsystem of AGORA2 Escherichia coli B185, a genome-scale metabolic model of Escherichia coli B185, version 2.01. It holds 29 reactions and 39 genes.

1. 5-dehydro-D-gluconate reductase (5DGLCNR), EC 1.1.1.69
   5-Dehydro-D-gluconate + proton + Nicotinamide adenine dinucleotide phosphate - reduced <=> D-gluconate + Nicotinamide adenine dinucleotide phosphate  (cytosol)
   MetaNetX MNXR7181

2. gluconokinase (GNK), EC 2.7.1.12
   ATP + D-gluconate => 6-Phospho-D-gluconate + ADP + proton  (cytosol)
   Genes: (WP_000108330.1 or ECDG_RS06205) or (WP_000108330.1 or ECDG_RS06205)
   Rhea 19436; KEGG R01737; MetaNetX MNXR100390

3. 6-phosphogluconate dehydratase (EDD), EC 4.2.1.12
   6-Phospho-D-gluconate => 2-Dehydro-3-deoxy-D-gluconate 6-phosphate + Water  (cytosol)
   Genes: 550676.3.2171_2.peg
   MetaNetX MNXR1874

4. 2-dehydro-3-deoxy-phosphogluconate aldolase (EDA), EC 4.1.2.14
   2-Dehydro-3-deoxy-D-gluconate 6-phosphate => Glyceraldehyde 3-phosphate + Pyruvate  (cytosol)

5. 2-Deoxy-D-ribose-5-phosphate acetaldehyde-lyase (DRPAr), EC 4.1.2.4
   2-deoxy-D-ribose 5-phosphate(2-) <=> Acetaldehyde + Glyceraldehyde 3-phosphate  (cytosol)
   Genes: ECDG_RS01255
   MetaNetX MNXR50871

6. Transaldolase (TALA), EC 2.2.1.2
   Glyceraldehyde 3-phosphate + Sedoheptulose 7-phosphate <=> D-Erythrose 4-phosphate + D-Fructose 6-phosphate  (cytosol)
   Genes: 550676.3.1656_41.peg or 550676.3.4670_41.peg
   KEGG R01827; MetaNetX MNXR104715

7. Sedoheptulose 1,7-bisphosphate D-glyceraldehyde-3-phosphate-lyase (FBA3), EC 4.1.2.13
   Sedoheptulose 1,7-bisphosphate <=> Dihydroxyacetone phosphate + D-Erythrose 4-phosphate  (cytosol)
   Genes: ECDG_RS09385 or ECDG_RS13340 or WP_000440775.1
   MetaNetX MNXR2186

8. Transketolase (TKT2), EC 2.2.1.1
   D-Erythrose 4-phosphate + D-xylulose 5-phosphate(2-) <=> D-Fructose 6-phosphate + Glyceraldehyde 3-phosphate  (cytosol)
   Genes: 550676.3.1657_42.peg or 550676.3.2888_42.peg
   KEGG R01830; MetaNetX MNXR104869

9. D-xylulose-5-phosphate:thiamin diphosphate glycolaldehydetransferase (TDPGAT)
   proton + Thiamine diphosphate + D-xylulose 5-phosphate(2-) <=> alpha,beta-Dihydroxyethyl-ThDP + Glyceraldehyde 3-phosphate  (cytosol)
   Genes: WP_000006802.1

10. Transketolase (TKT1), EC 2.2.1.1
   alpha-D-Ribose 5-phosphate + D-xylulose 5-phosphate(2-) <=> Glyceraldehyde 3-phosphate + Sedoheptulose 7-phosphate  (cytosol)
   Genes: 550676.3.1657_42.peg or 550676.3.2888_42.peg
   MetaNetX MNXR104868

11. ATPSedoheptulose 7-phosphate 1-phosphotransferase (PFK_3), EC 2.7.1.11
   ATP + Sedoheptulose 7-phosphate => ADP + proton + Sedoheptulose 1,7-bisphosphate  (cytosol)
   Genes: ECDG_RS03390
   MetaNetX MNXR4174

12. Phosphogluconate Dehydrogenase (GND), EC 1.1.1.351, 1.1.1.44
   6-Phospho-D-gluconate + Nicotinamide adenine dinucleotide phosphate => Carbon dioxide + Nicotinamide adenine dinucleotide phosphate - reduced + D-ribulose 5-phosphate(2-)  (cytosol)
   Genes: 550676.3.2328_18.peg
   Rhea 10119; KEGG R01528; MetaNetX MNXR100389

13. Ribulose 5-Phosphate 3-Epimerase (RPE), EC 5.1.3.1
   D-ribulose 5-phosphate(2-) <=> D-xylulose 5-phosphate(2-)  (cytosol)
   Genes: (ECDG_RS06475 or WP_000729928.1 or ECDG_RS05770 or WP_000816280.1) or (ECDG_RS13615 or WP_001100805.1)
   KEGG R01529; MetaNetX MNXR104083

14. Ribose-5-Phosphate Isomerase (RPI), EC 5.3.1.6
   alpha-D-Ribose 5-phosphate <=> D-ribulose 5-phosphate(2-)  (cytosol)
   MetaNetX MNXR104084

15. Deoxyribokinase (DRBK), EC 2.7.1.15
   ATP + 2-deoxy-D-ribose => 2-deoxy-D-ribose 5-phosphate(2-) + ADP + proton  (cytosol)
   Genes: WP_000621647.1 or WP_001300603.1 or ECDG_RS04375
   Rhea 30874; KEGG R02750; MetaNetX MNXR97781

16. 2-Deoxy-D-Ribose 1-Phosphate 1, 5-Phosphomutase Ec:5.4.2.7 (r0570)
   2-Deoxy-D-ribose 1-phosphate <=> 2-deoxy-D-ribose 5-phosphate(2-)  (cytosol)
   Genes: (ECDG_RS01245 or WP_000090618.1 or WP_000816471.1) or ECDG_RS02265
   MetaNetX MNXR4396

17. beta-D-Glucose-6-phosphateNADP+ 1-oxoreductase (G6PBDH), EC 1.1.1.49
   beta-D-glucose 6-phosphate + Nicotinamide adenine dinucleotide phosphate <=> 6-phospho-D-glucono-1,5-lactone + proton + Nicotinamide adenine dinucleotide phosphate - reduced  (cytosol)
   Genes: 550676.3.2172_46.peg
   MetaNetX MNXR2456

18. 6-Phosphogluconolactonase (PGL), EC 3.1.1.31
   6-phospho-D-glucono-1,5-lactone + Water => 6-Phospho-D-gluconate + proton  (cytosol)
   Genes: 550676.3.227_32.peg
   Rhea 12559; KEGG R02035; MetaNetX MNXR102539

19. glucose 6-phosphate dehydrogenase (G6PDH2)
   D-Glucose 6-phosphate + Nicotinamide adenine dinucleotide phosphate => 6-phospho-D-glucono-1,5-lactone + proton + Nicotinamide adenine dinucleotide phosphate - reduced  (cytosol)
   Genes: 550676.3.2172_46.peg

20. Glucose dehydrogenase (ubiquinone-8 as acceptor), periplasmatic (GLCDepp)
   D-glucose [periplasm] + Water [periplasm] + Ubiquinone-8 [cytosol] => D-gluconate [periplasm] + proton [periplasm] + Ubiquinol-8 [cytosol]

21. D-glucose:ubiquinone oxidoreductase (GLUORi)
   D-glucose + Ubiquinone-8 => Gluconolactone + Ubiquinol-8  (cytosol)
   Genes: WP_001306211.1

22. ATP:Sedoheptulose 1-Phosphotransferase (HMR_9800), EC 2.7.1.3
   Sedoheptulose + ATP <=> Sedoheptulose 1-phosphate + ADP + proton  (cytosol)
   Genes: ECDG_RS03100
   KEGG R03819

23. L-idonate 5-dehydrogenase (IDOND), EC 1.1.1.264
   5-Dehydro-D-gluconate + proton + Nicotinamide adenine dinucleotide - reduced <=> L-Idonate + Nicotinamide adenine dinucleotide  (cytosol)
   MetaNetX MNXR21918

24. Phosphopentomutase (PPM), EC 5.4.2.-, 5.4.2.2, 5.4.2.7
   alpha-D-Ribose 1-phosphate <=> alpha-D-Ribose 5-phosphate  (cytosol)
   Genes: (WP_000816471.1 or WP_000090618.1 or ECDG_RS01245) or ECDG_RS05780 or ECDG_RS02265
   MetaNetX MNXR103115

25. Phosphoribosylpyrophosphate Synthetase (PRPPS), EC 2.7.6.1
   ATP + alpha-D-Ribose 5-phosphate <=> AMP + proton + 5-Phospho-alpha-D-ribose 1-diphosphate  (cytosol)
   Genes: ECDG_RS17675 or WP_001298109.1
   MetaNetX MNXR103215

26. Ribokinase (RBK), EC 2.7.1.15
   ATP + D-ribose => ADP + proton + alpha-D-Ribose 5-phosphate  (cytosol)
   Genes: ECDG_RS04375 or WP_001300603.1 or WP_000621647.1
   MetaNetX MNXR103431

27. D-Ribulokinase (RBK_D), EC 2.7.1.47
   ATP + D-ribulose => ADP + proton + D-ribulose 5-phosphate(2-)  (cytosol)
   Genes: (ECDG_RS00840 or WP_000951874.1) or (ECDG_RS13305 or WP_001195571.1)

28. L-ribulokinase (L-ribulose) (RBK_L1), EC 2.7.1.16
   ATP + L-Ribulose => ADP + proton + L-Ribulose 5-phosphate  (cytosol)
   Genes: WP_000951874.1 or ECDG_RS00840
   MetaNetX MNXR5448

29. Xylulokinase (XYLK), EC 2.7.1.17
   ATP + D-xylulose => ADP + proton + D-xylulose 5-phosphate(2-)  (cytosol)
   Genes: ECDG_RS05370
   KEGG R01639; MetaNetX MNXR105255